One subsystem of Gut microbiome atlas model msp_0305, a genome-scale metabolic model of Roseburia sp. CAG:303 (metagenomic species pangenome msp_0305): 7 reactions.
The model file names no subsystems; reactions are grouped by the subsystem or pathway that their identifiers have in BiGG, VMH, KEGG or MetaCyc, so a group may be only a fragment of its pathway.

- Tartrate -> H2O + Oxaloacetate in the cytosol. (R,R)-Tartrate hydro-lyase (EC 4.2.1.32, 4.2.1.81), no gene assigned.
- H2O + 2-Phosphoglycolate -> Phosphate + H+ + Glycolate in the cytosol. 2-Phosphoglycolate phosphohydrolase (EC 3.1.3.18), no gene assigned.
- O2 + Glycolate -> H2O2 + Glyoxalate in the cytosol. (S)-2-Hydroxy-acid:oxygen 2-oxidoreductase (EC 1.1.3.15), no gene assigned.
- NADH + Glyoxalate + H+ -> NAD + Glycolate in the cytosol. Glycolate:NAD+ oxidoreductase (EC 1.1.1.26, 1.1.1.29), no gene assigned.
- NAD + 1,2-Ethanediol <-> NADH + H+ + Glycolaldehyde in the cytosol. Glycol:NAD+ oxidoreductase (EC 1.1.1.77), no gene assigned.
- H2O + NAD + Glycolaldehyde -> NADH + 2 H+ + Glycolate in the cytosol. glycolaldehyde:NAD+ oxidoreductase (EC 1.2.1.21), no gene assigned.
- 2-Oxoglutarate + L-Glutamine + 2 H+ + 2 Reducedferredoxin -> 2 L-Glutamate + 2 Oxidizedferredoxin in the cytosol. L-Glutamate:ferredoxin oxidoreductase (transaminating) (EC 1.4.7.1), no gene assigned.

Subsystem: Glyoxylate and dicarboxylate metabolism